Cardiolipin Biosynthesis CL(18:4(6Z,9Z,12Z,15Z)/18:0/20:5(5Z,8Z,11Z,14Z,17Z)/18:1(9Z)) (SMP0219578)

Organism: Homo sapiens
Category: Metabolite Pathway / Metabolic

Description:
Cardiolipin (CL) is an important component of the inner mitochondrial membrane where it constitutes about 20% of the total lipid composition. It is essential for the optimal function of numerous enzymes that are involved in mitochondrial energy metabolism (Wikipedia). Cardiolipin biosynthesis occurs mainly in the mitochondria, but there also exists an alternative synthesis route for CDP-diacylglycerol that takes place in the endoplasmic reticulum. This second route may supplement this pathway. All membrane-localized enzymes are coloured dark green in the image. First, dihydroxyacetone phosphate (or glycerone phosphate) from glycolysis is used by the cytosolic enzyme glycerol-3-phosphate dehydrogenase [NAD(+)] to synthesize sn-glycerol 3-phosphate. Second, the mitochondrial outer membrane enzyme glycerol-3-phosphate acyltransferase esterifies an acyl-group to the sn-1 position of sn-glycerol 3-phosphate to form 1-acyl-sn-glycerol 3-phosphate (lysophosphatidic acid or LPA). Third, the enzyme 1-acyl-sn-glycerol-3-phosphate acyltransferase converts LPA into phosphatidic acid (PA or 1,2-diacyl-sn-glycerol 3-phosphate) by esterifying an acyl-group to the sn-2 position of the glycerol backbone. PA is then transferred to the inner mitochondrial membrane to continue cardiolipin synthesis. Fourth, magnesium-dependent phosphatidate cytidylyltransferase catalyzes the conversion of PA into CDP-diacylglycerol. Fifth, CDP-diacylglycerol--glycerol-3-phosphate 3-phosphatidyltransferase synthesizes phosphatidylglycerophosphate (PGP). Sixth, phosphatidylglycerophosphatase and protein-tyrosine phosphatase dephosphorylates PGP to form phosphatidylglycerol (PG). Last, cardiolipin synthase catalyzes the synthesis of cardiolipin by transferring a phosphatidyl group from a second CDP-diacylglycerol to PG. It requires a divalent metal cation cofactor.

Reactions among these elements:
1. Dihydroxyacetone phosphate + NADH => Glycerol 3-phosphate + NAD; enzyme: Glycerol-3-phosphate dehydrogenase [NAD(+)], cytoplasmic (GPD1)
2. Stearidonoyl-CoA + Glycerol 3-phosphate => Coenzyme A + LysoPA(18:4(6Z,9Z,12Z,15Z)/0:0); enzyme: Glycerol-3-phosphate acyltransferase (GPAM)

Proteins:
Glycerol-3-phosphate dehydrogenase [NAD(+)], cytoplasmic (GPD1, P21695); 1-Acyl-sn-glycerol-3-phosphate acyltransferase epsilon (AGPAT5, Q9NUQ2); Phosphatidate cytidylyltransferase 2 (CDS2, O95674); CDP-diacylglycerol--glycerol-3-phosphate 3-phosphatidyltransferase, mitochondrial (PGS1, Q32NB8); Phosphatidylglycerophosphatase and protein-tyrosine phosphatase 1 (PTPMT1, Q8WUK0); Cardiolipin synthase (CRLS1, Q9UJA2); Glycerol-3-phosphate acyltransferase

Genes in the diagram:
GPAM

Metabolites:
Coenzyme A; Cytidine monophosphate; Cytidine triphosphate; Dihydroxyacetone phosphate; Glycerol 3-phosphate; Hydrogen Ion; LysoPA(18:4(6Z,9Z,12Z,15Z)/0:0); NAD; NADH; PA(18:4(6Z,9Z,12Z,15Z)/18:0); PG(16:0/16:0); Phosphate; Pyrophosphate; Stearidonoyl-CoA; Stearoyl-CoA; Water

References:
PMID 16678169, PMID 21173190, PMID 22409430, PMID 16460752, PMID 24549054, PMID 7772607, PMID 14702039, PMID 17974005